EMBL GEMs Staphylococcus haemolyticus JCSC1435: genome-scale metabolic model of Staphylococcus haemolyticus JCSC1435
Built automatically with CarveMe from the RefSeq genome (Machado et al. 2018, PMID 30192979).

The model has 1067 reactions, 792 metabolites and 645 genes. Metabolites by compartment: cytosol 562, extracellular space 138, periplasm 92.
The model file names no subsystems; reactions are grouped by the subsystem or pathway that their identifiers have in BiGG, VMH, KEGG or MetaCyc, so a group may be only a fragment of its pathway.

Subsystems (reactions, genes):
- Exchange and demand reactions: 141, 0
- Cofactor and Prosthetic Group Biosynthesis: 90, 80
- Nucleotide Salvage Pathway: 87, 37
- Transport: 74, 96
- Alternate Carbon Metabolism: 67, 52
- Transport, Inner Membrane: 53, 12
- Transport, extracellular: 44, 44
- Cell Envelope Biosynthesis: 39, 24
- Glycerophospholipid metabolism: 36, 9
- Transport, Outer Membrane Porin: 34, 0
- Purine and Pyrimidine Biosynthesis: 21, 22
- Membrane Lipid Metabolism: 20, 13
- Methionine Metabolism: 20, 15
- Glycolysis / Gluconeogenesis: 19, 26
- Tyrosine, Tryptophan, and Phenylalanine Metabolism: 18, 21
- Oxidative Phosphorylation: 18, 27
- Arginine and proline metabolism: 16, 14
- Valine, leucine, and isoleucine metabolism: 14, 11
- Threonine and Lysine Metabolism: 13, 14
- Inorganic Ion Transport and Metabolism: 13, 5
- Pyruvate metabolism: 9, 9
- Citric Acid Cycle: 9, 12
- Cysteine Metabolism: 9, 13
- Pentose phosphate pathway: 9, 8
- Amino acids and related molecules: 7, 4
- Glycine and Serine Metabolism: 7, 7
- Folate Metabolism: 6, 5
- Sterol Biosynthesis: 6, 3
- Fatty Acid Metabolism: 6, 0
- Reactions with no subsystem: 6, 4
- Transport, Outer Membrane: 5, 0
- Nitrogen metabolism: 5, 4
- Aromatic Compounds Degradation, Toluene Pathway: 4, 2
- Galactose metabolism: 4, 4
- Murein Recycling: 4, 1
- TCA cycle: 4, 5
- Amino Acid Metabolism: 4, 2
- Alanine and Aspartate Metabolism: 4, 5
- 4 hydroxyphenylacetate catabolism: 4, 1
- Vitamins and Cofactor Biosynthesis: 4, 1
- Anaplerotic Reactions: 4, 4
- NAD Metabolism: 4, 1
- Lipids: 3, 2
- Fatty Acid Degradation: 3, 2
- Butanoate metabolism: 3, 3
- Methylglyoxal Metabolism: 3, 3
- Other Amino Acid Metabolism: 3, 2
- Purine metabolism: 3, 3
- Pyrimidine metabolism: 3, 3
- Fatty acid activation: 3, 1
- Glutamate metabolism: 3, 5
- Glyoxylate Metabolism: 3, 3
- Fatty acid synthesis: 3, 2
- Murein Biosynthesis: 3, 5
- Valine, leucine and isoleucine degradation: 3, 3
- Tyrosine metabolism: 2, 1
- Nucleotides and nucleic acids: 2, 2
- Nucleotides: 2, 2
- Glycerolipid metabolism: 2, 3
- Sulfur metabolism: 2, 1
- Carbohydrates and related molecules: 2, 2
- Glycine, serine and threonine metabolism: 2, 3
- Lipid & Cell Wall Metabolism: 2, 1
- Riboflavin metabolism: 2, 2
- Polyprenyl Metabolism: 2, 1
- Phosphate and sulfur: 2, 1
- Glyoxylate and dicarboxylate metabolism: 2, 1
- Biomass and maintenance functions: 2, 3
- Respiration: 2, 2
- Pentose and glucuronate interconversions: 2, 2
- Aromatic Compounds Degradation, B Ketoadipate pathway: 1, 0
- Benzoate degradation: 1, 1
- Carbohydrate Metabolism: 1, 1
- Vitamins & Cofactor Biosynthesis: 1, 2
- Pyruvate Met: 1, 1
- Stickland Reaction: 1, 1
- ARG transport: 1, 1
- Alternate Carbon and Nitrogen source, Amines and Polyamines Metabolism: 1, 1
- Coenzymes and prosthetic groups: 1, 0
- Nucleotide Metabolism: 1, 1
- Membrane bioenergetics: 1, 1
- Respiratory chain: 1, 0
- One carbon pool by folate: 1, 2
- Putative Transporters: 1, 1
- Calvin cycle/Pentose phosphate pathway: 1, 0
- Glutathione metabolism: 1, 1
- Fatty acid elongation: 1, 2
- ATP-driven transport: 1, 2
- Starch and sucrose metabolism: 1, 2
- Wood Ljungadhl Pathway: 1, 0
- Oxidoreduction of electron transfer metabolites: 1, 6
- Nicotinate and nicotinamide metabolism: 1, 1
- Channel-type facilitator: 1, 1
- Nitrite metabolism: 1, 1
- ORN transport: 1, 3
- Central Metabolism: 1, 1
- Histidine metabolism: 1, 1
- Raffinose Metabolism: 1, 1
- Fructose and mannose metabolism: 1, 1
- Secondary transporters: 1, 1
- FUM transport: 1, 1
- SUC transport: 1, 0
- Cofactor and Prosthetic Group Metabolism: 1, 4
- Glycine, serine, alanine, and threonine metabolism: 1, 1
- Thiamine metabolism: 1, 1
- Tryptophan metabolism: 1, 2
- Aminosugar metabolism: 1, 2

Biomass reaction Biomass reaction: 0.000215957 10-Formyltetrahydrofolate + 0.497466 L-Alanine + 0.000215957 S-Adenosyl-L-methionine + 0.286451 L-Arginine + 0.233442 L-Asparagine + 0.233442 L-Aspartate + 52.4155 ATP + 0.00504062 Calcium + 0.00504062 Chloride + 0.000557809 Coenzyme A + 9.68419e-05 Co2+ + 0.129292 CTP + 0.000686609 Cu2+ + 0.0886878 L-Cysteine + 0.0253397 DATP + 0.0261638 DCTP + 0.0261638 DGTP + 0.0253397 DTTP + 0.000215957 Flavin adenine dinucleotide oxidized + 0.00650293 Fe2+ + 0.00756142 Fe3+ + 0.254849 L-Glutamine + 0.254849 L-Glutamate + 0.59329 Glycine + 0.208303 GTP + 47.0666 H2O + 0.0917461 L-Histidine + 0.281354 L-Isoleucine + 0.189029 Potassium + 0.436303 L-Leucine + 0.332324 L-Lysine + 0.148832 L-Methionine + 0.00840103 Magnesium + 0.000215957 5,10-Methylenetetrahydrofolate + 0.000669178 Mn2+ + 9.68419e-05 Menaquinol 8 + 0.00177318 Nicotinamide adenine dinucleotide + 0.000432883 Nicotinamide adenine dinucleotide phosphate + 0.179414 L-Phenylalanine + 0.214074 L-Proline + 0.000215957 Pyridoxal 5'-phosphate + 0.000215957 Riboflavin + 0.208977 L-Serine + 0.004201 Sulfate + 0.000215957 5,6,7,8-Tetrahydrofolate + 0.000215957 Thiamine diphosphate + 0.245675 L-Threonine + 0.0550478 L-Tryptophan + 0.133541 L-Tyrosine + 0.0968419 Undecaprenyl-diphospho-N-acetylmuramoyl-(N-acetylglucosamine)-L-ala-D-glu-meso-2,6-diaminopimeloyl-D-ala-D-ala + 0.139553 UTP + 0.409798 L-Valine + 0.000330231 Zinc => 52.2462 ADP + 52.2462 H+ + 52.242 Phosphate + 0.749462 Diphosphate